One subsystem of EMBL GEMs Helicobacter cinaedi CCUG 18818 ATCC BAA 847, a genome-scale metabolic model of Helicobacter cinaedi CCUG 18818 ATCC BAA 847: 5 reactions and 3 genes.
The model file names no subsystems; reactions are grouped by the subsystem or pathway that their identifiers have in BiGG, VMH, KEGG or MetaCyc, so a group may be only a fragment of its pathway.

reaction | equation | compartment | EC | gene rule | PMID
Malic enzyme (NAD) | L-Malate + Nicotinamide adenine dinucleotide → CO2 + Nicotinamide adenine dinucleotide - reduced + Pyruvate | cytosol | 1.1.1.39 | WP_014666230.1 | -
Malic enzyme (NADP) | L-Malate + Nicotinamide adenine dinucleotide phosphate → CO2 + Nicotinamide adenine dinucleotide phosphate - reduced + Pyruvate | cytosol | 1.1.1.40 | WP_014666230.1 | -
Inorganic diphosphatase | H2O + Diphosphate → H+ + 2 Phosphate | cytosol | 3.6.1.1 | WP_002956211.1 | -
Inorganic triphosphatase | H2O + Inorganic triphosphate → H+ + Phosphate + Diphosphate | cytosol | 3.6.1.25 | WP_002956211.1 | -
Phosphoenolpyruvate carboxylase | CO2 + H2O + Phosphoenolpyruvate → H+ + Oxaloacetate + Phosphate | cytosol | 4.1.1.31 | WP_002956008.1 | -

Subsystem: Anaplerotic Reactions